# Cardiolipin Biosynthesis CL(18:4(6Z,9Z,12Z,15Z)/22:5(4Z,7Z,10Z,13Z,16Z)/22:5(7Z,10Z,13Z,16Z,19Z)/18:4(6Z,9Z,12Z,15Z)) (SMP0339941)

Organism: Mus musculus
Category: Metabolite Pathway / Metabolic

## Description
Cardiolipin (CL) is an important component of the inner mitochondrial membrane where it constitutes about 20% of the total lipid composition. It is essential for the optimal function of numerous enzymes that are involved in mitochondrial energy metabolism (Wikipedia). Cardiolipin biosynthesis occurs mainly in the mitochondria, but there also exists an alternative synthesis route for CDP-diacylglycerol that takes place in the endoplasmic reticulum. This second route may supplement this pathway. All membrane-localized enzymes are coloured dark green in the image. First, dihydroxyacetone phosphate (or glycerone phosphate) from glycolysis is used by the cytosolic enzyme glycerol-3-phosphate dehydrogenase [NAD(+)] to synthesize sn-glycerol 3-phosphate. Second, the mitochondrial outer membrane enzyme glycerol-3-phosphate acyltransferase esterifies an acyl-group to the sn-1 position of sn-glycerol 3-phosphate to form 1-acyl-sn-glycerol 3-phosphate (lysophosphatidic acid or LPA). Third, the enzyme 1-acyl-sn-glycerol-3-phosphate acyltransferase converts LPA into phosphatidic acid (PA or 1,2-diacyl-sn-glycerol 3-phosphate) by esterifying an acyl-group to the sn-2 position of the glycerol backbone. PA is then transferred to the inner mitochondrial membrane to continue cardiolipin synthesis. Fourth, magnesium-dependent phosphatidate cytidylyltransferase catalyzes the conversion of PA into CDP-diacylglycerol. Fifth, CDP-diacylglycerol--glycerol-3-phosphate 3-phosphatidyltransferase synthesizes phosphatidylglycerophosphate (PGP). Sixth, phosphatidylglycerophosphatase and protein-tyrosine phosphatase dephosphorylates PGP to form phosphatidylglycerol (PG). Last, cardiolipin synthase catalyzes the synthesis of cardiolipin by transferring a phosphatidyl group from a second CDP-diacylglycerol to PG. It requires a divalent metal cation cofactor.

## References
PMID 3027100, PMID 3755721, PMID 3015943, PMID 1721057, PMID 16682971, PMID 16141072